Pathway: Folate transport and metabolism - Colwellia sp. PAMC 20917
KEGG pathway coz04981
Organism: Colwellia sp. PAMC 20917 (Prokaryotes > Bacteria > other Gammaproteobacteria > Colwellia)
The steps and any description are KEGG's general ones. This genome's genes are matched to them by orthology.
Class: Organismal Systems > Digestive system

Genes:
A3Q34_06280: 5-formyltetrahydrofolate cyclo-ligase [K01934; EC 6.3.3.2]
A3Q34_12990: diacylglycerol kinase [K00287; EC 1.5.1.3]
glyA (A3Q34_13690): serine hydroxymethyltransferase [K00600; EC 2.1.2.1]
A3Q34_14415: thymidylate synthase [K00560; EC 2.1.1.45]
A3Q34_05765: methionine synthase [K00548; EC 2.1.1.13]
